# Biosynthesis of secondary metabolites - Marichromatium purpuratum (part 1 of 3)
KEGG pathway mpur01110
Organism: Marichromatium purpuratum (Prokaryotes > Bacteria > other Gammaproteobacteria > Marichromatium)
Derived from the reference map by orthology, which does not show that the pathway is active here.
Only part of this genome's gene assignments is listed here.
Class: Pathway map

## Heme biosynthesis, plants and bacteria, glutamate => heme (module M00121, complete in this genome)
1) L-Glutamate <=> L-Glutamyl-tRNA(Glu). tRNA(Glu) + L-Glutamate + ATP <=> L-Glutamyl-tRNA(Glu) + Diphosphate + AMP (R05578, EC 6.1.1.17). Catalysed by glutamyl-tRNA synthetase: gltX (MARPU_04675).
2) L-Glutamyl-tRNA(Glu) <=> (S)-4-Amino-5-oxopentanoate. L-Glutamyl-tRNA(Glu) + NADPH + H+ <=> (S)-4-Amino-5-oxopentanoate + tRNA(Glu) + NADP+ (R04109, EC 1.2.1.70). Catalysed by glutamyl-tRNA reductase: MARPU_03585.
3) (S)-4-Amino-5-oxopentanoate <=> 5-Aminolevulinate. 5-Aminolevulinate <=> (S)-4-Amino-5-oxopentanoate (R02272, EC 5.4.3.8). Catalysed by glutamate-1-semialdehyde 2,1-aminomutase: MARPU_01265.
4) 5-Aminolevulinate <=> Porphobilinogen. 2 5-Aminolevulinate <=> Porphobilinogen + 2 H2O (R00036, EC 4.2.1.24). Catalysed by porphobilinogen synthase: MARPU_15785.
5) Porphobilinogen <=> Hydroxymethylbilane. 4 Porphobilinogen + H2O <=> Hydroxymethylbilane + 4 Ammonia (R00084, EC 2.5.1.61). Catalysed by hydroxymethylbilane synthase: MARPU_12590.
6) Hydroxymethylbilane <=> Uroporphyrinogen III. Hydroxymethylbilane <=> Uroporphyrinogen III + H2O (R03165, EC 4.2.1.75). Catalysed by uroporphyrinogen-III synthase: MARPU_12585.
7) Uroporphyrinogen III <=> Coproporphyrinogen III. Uroporphyrinogen III <=> Coproporphyrinogen III + 4 CO2 (R03197, EC 4.1.1.37). Catalysed by uroporphyrinogen decarboxylase: hemE (MARPU_00100).
8) Coproporphyrinogen III <=> Protoporphyrinogen IX. Coproporphyrinogen III + Oxygen <=> Protoporphyrinogen IX + 2 CO2 + 2 H2O (R03220, EC 1.3.3.3). Catalysed by coproporphyrinogen III oxidase: MARPU_15790. Alternatively: Coproporphyrinogen III + 2 S-Adenosyl-L-methionine <=> Protoporphyrinogen IX + 2 CO2 + 2 L-Methionine + 2 5'-Deoxyadenosine (R06895, EC 1.3.98.3). Catalysed by oxygen-independent coproporphyrinogen III oxidase: MARPU_03365, MARPU_13915.
9) Protoporphyrinogen IX <=> Protoporphyrin. Protoporphyrinogen IX + 3 Oxygen <=> Protoporphyrin + 3 Hydrogen peroxide (R03222, EC 1.3.3.4). Catalysed by protoporphyrinogen/coproporphyrinogen III oxidase: MARPU_12525.
10) Protoporphyrin <=> Heme. Protoporphyrin + Fe2+ <=> Heme + 2 H+ (R00310, EC 4.98.1.1). Catalysed by protoporphyrin/coproporphyrin ferrochelatase: hemH (MARPU_14560).

## Valine/isoleucine biosynthesis, pyruvate => valine / 2-oxobutanoate => isoleucine (module M00019, complete in this genome)
1) Pyruvate <=> (S)-2-Acetolactate. (S)-2-Acetolactate + CO2 <=> 2 Pyruvate (R00226, EC 2.2.1.6). Catalysed by acetolactate synthase I/II/III large subunit: MARPU_04495, MARPU_12230; acetolactate synthase I/III small subunit: MARPU_04500.
2) (S)-2-Acetolactate <=> 3-Hydroxy-3-methyl-2-oxobutanoic acid (R05071, EC 1.1.1.86). Catalysed by ketol-acid reductoisomerase: MARPU_04505.
3) 3-Hydroxy-3-methyl-2-oxobutanoic acid <=> (R)-2,3-Dihydroxy-3-methylbutanoate. (R)-2,3-Dihydroxy-3-methylbutanoate + NADP+ <=> 3-Hydroxy-3-methyl-2-oxobutanoic acid + NADPH + H+ (R04440, EC 1.1.1.86). Catalysed by ketol-acid reductoisomerase: MARPU_04505.
* Alternative to steps 2-3: (S)-2-Acetolactate => (R)-2,3-Dihydroxy-3-methylbutanoate. (R)-2,3-Dihydroxy-3-methylbutanoate + NADP+ <=> (S)-2-Acetolactate + NADPH + H+ (R04439, EC 1.1.1.86). Catalysed by ketol-acid reductoisomerase: MARPU_04505.
4) (R)-2,3-Dihydroxy-3-methylbutanoate <=> 3-Methyl-2-oxobutanoic acid. (R)-2,3-Dihydroxy-3-methylbutanoate <=> 3-Methyl-2-oxobutanoic acid + H2O (R04441, EC 4.2.1.9). Catalysed by dihydroxy-acid dehydratase: MARPU_14700.
5) 3-Methyl-2-oxobutanoic acid <=> L-Valine. L-Valine + 2-Oxoglutarate <=> 3-Methyl-2-oxobutanoic acid + L-Glutamate (R01214, EC 2.6.1.42). Catalysed by branched-chain amino acid aminotransferase: MARPU_01145.
6) New starting compound: 2-Oxobutanoate <=> (S)-2-Aceto-2-hydroxybutanoate. Pyruvate + 2-Oxobutanoate <=> (S)-2-Aceto-2-hydroxybutanoate + CO2 (R08648, EC 2.2.1.6). Catalysed by acetolactate synthase I/II/III large subunit: MARPU_04495, MARPU_12230; acetolactate synthase I/III small subunit: MARPU_04500.
7) (S)-2-Aceto-2-hydroxybutanoate <=> (R)-3-Hydroxy-3-methyl-2-oxopentanoate (R05069, EC 1.1.1.86). Catalysed by ketol-acid reductoisomerase: MARPU_04505.
8) (R)-3-Hydroxy-3-methyl-2-oxopentanoate <=> (R)-2,3-Dihydroxy-3-methylpentanoate. (R)-2,3-Dihydroxy-3-methylpentanoate + NADP+ <=> (R)-3-Hydroxy-3-methyl-2-oxopentanoate + NADPH + H+ (R05068, EC 1.1.1.86). Catalysed by ketol-acid reductoisomerase: MARPU_04505.
9) (R)-2,3-Dihydroxy-3-methylpentanoate <=> (S)-3-Methyl-2-oxopentanoic acid. (R)-2,3-Dihydroxy-3-methylpentanoate <=> (S)-3-Methyl-2-oxopentanoic acid + H2O (R05070, EC 4.2.1.9). Catalysed by dihydroxy-acid dehydratase: MARPU_14700.
10) (S)-3-Methyl-2-oxopentanoic acid <=> L-Isoleucine. L-Isoleucine + 2-Oxoglutarate <=> (S)-3-Methyl-2-oxopentanoic acid + L-Glutamate (R02199, EC 2.6.1.42). Catalysed by branched-chain amino acid aminotransferase: MARPU_01145.

## Riboflavin biosynthesis, plants and bacteria, GTP => riboflavin/FMN/FAD (module M00125, complete in this genome)
1) GTP <=> 2,5-Diamino-6-(5-phospho-D-ribosylamino)pyrimidin-4(3H)-one. GTP + 4 H2O <=> Formate + 2,5-Diamino-6-(5-phospho-D-ribosylamino)pyrimidin-4(3H)-one + 2 Orthophosphate (R00425, EC 3.5.4.25). Catalysed by 3,4-dihydroxy 2-butanone 4-phosphate synthase / GTP cyclohydrolase II: MARPU_05035.
2) 2,5-Diamino-6-(5-phospho-D-ribosylamino)pyrimidin-4(3H)-one <=> 5-Amino-6-(5'-phosphoribosylamino)uracil. 2,5-Diamino-6-(5-phospho-D-ribosylamino)pyrimidin-4(3H)-one + H2O <=> 5-Amino-6-(5'-phosphoribosylamino)uracil + Ammonia (R03459, EC 3.5.4.26). Catalysed by diaminohydroxyphosphoribosylaminopyrimidine deaminase / 5-amino-6-(5-phosphoribosylamino)uracil reductase: ribD (MARPU_05025).
3) 5-Amino-6-(5'-phosphoribosylamino)uracil <=> 5-Amino-6-(5'-phospho-D-ribitylamino)uracil. 5-Amino-6-(5'-phospho-D-ribitylamino)uracil + NADP+ <=> 5-Amino-6-(5'-phosphoribosylamino)uracil + NADPH + H+ (R03458, EC 1.1.1.193). Catalysed by diaminohydroxyphosphoribosylaminopyrimidine deaminase / 5-amino-6-(5-phosphoribosylamino)uracil reductase: ribD.
4) 5-Amino-6-(5'-phospho-D-ribitylamino)uracil <=> 5-Amino-6-(1-D-ribitylamino)uracil. 5-Amino-6-(5'-phospho-D-ribitylamino)uracil + H2O <=> 5-Amino-6-(1-D-ribitylamino)uracil + Orthophosphate (R07280, EC 3.1.3.104). Catalysed by FMN hydrolase / 5-amino-6-(5-phospho-D-ribitylamino)uracil phosphatase: MARPU_13775.
5) New starting compound: D-Ribulose 5-phosphate <=> L-3,4-Dihydroxybutan-2-one 4-phosphate. D-Ribulose 5-phosphate <=> L-3,4-Dihydroxybutan-2-one 4-phosphate + Formate (R07281, EC 4.1.99.12). Catalysed by 3,4-dihydroxy 2-butanone 4-phosphate synthase: MARPU_03895; 3,4-dihydroxy 2-butanone 4-phosphate synthase / GTP cyclohydrolase II: MARPU_05035.
6) 5-Amino-6-(1-D-ribitylamino)uracil + L-3,4-Dihydroxybutan-2-one 4-phosphate <=> 6,7-Dimethyl-8-(D-ribityl)lumazine. 5-Amino-6-(1-D-ribitylamino)uracil + L-3,4-Dihydroxybutan-2-one 4-phosphate <=> 6,7-Dimethyl-8-(D-ribityl)lumazine + 2 H2O + Orthophosphate (R04457, EC 2.5.1.78). Catalysed by 6,7-dimethyl-8-ribityllumazine synthase: ribH (MARPU_05040).
7) 6,7-Dimethyl-8-(D-ribityl)lumazine <=> Riboflavin. 2 6,7-Dimethyl-8-(D-ribityl)lumazine <=> Riboflavin + 5-Amino-6-(1-D-ribitylamino)uracil (R00066, EC 2.5.1.9). Catalysed by riboflavin synthase: MARPU_05030.
8) Riboflavin <=> FMN. ATP + Riboflavin <=> ADP + FMN (R00549, EC 2.7.1.26). Catalysed by riboflavin kinase / FMN adenylyltransferase: MARPU_02750.
9) FMN <=> FAD. ATP + FMN <=> Diphosphate + FAD (R00161, EC 2.7.7.2). Catalysed by riboflavin kinase / FMN adenylyltransferase: MARPU_02750.

## Histidine biosynthesis, PRPP => histidine (module M00026, complete in this genome)
1) 5-Phospho-alpha-D-ribose 1-diphosphate <=> 1-(5-Phospho-D-ribosyl)-ATP. 1-(5-Phospho-D-ribosyl)-ATP + Diphosphate <=> ATP + 5-Phospho-alpha-D-ribose 1-diphosphate (R01071, EC 2.4.2.17). Catalysed by ATP phosphoribosyltransferase: hisG (MARPU_01750); ATP phosphoribosyltransferase regulatory subunit: hisZ (MARPU_07625).
2) 1-(5-Phospho-D-ribosyl)-ATP <=> Phosphoribosyl-AMP. 1-(5-Phospho-D-ribosyl)-ATP + H2O <=> Phosphoribosyl-AMP + Diphosphate (R04035, EC 3.6.1.31). Catalysed by phosphoribosyl-ATP pyrophosphohydrolase: MARPU_00345.
3) Phosphoribosyl-AMP <=> 5-(5-Phospho-D-ribosylaminoformimino)-1-(5-phosphoribosyl)-imidazole-4-carboxamide. Phosphoribosyl-AMP + H2O <=> 5-(5-Phospho-D-ribosylaminoformimino)-1-(5-phosphoribosyl)-imidazole-4-carboxamide (R04037, EC 3.5.4.19). Catalysed by phosphoribosyl-AMP cyclohydrolase: hisI (MARPU_00340).
4) 5-(5-Phospho-D-ribosylaminoformimino)-1-(5-phosphoribosyl)-imidazole-4-carboxamide <=> N-(5'-Phospho-D-1'-ribulosylformimino)-5-amino-1-(5''-phospho-D-ribosyl)-4-imidazolecarboxamide (R04640, EC 5.3.1.16). Catalysed by phosphoribosylformimino-5-aminoimidazole carboxamide ribotide isomerase: MARPU_00335.
5) N-(5'-Phospho-D-1'-ribulosylformimino)-5-amino-1-(5''-phospho-D-ribosyl)-4-imidazolecarboxamide <=> D-erythro-1-(Imidazol-4-yl)glycerol 3-phosphate. N-(5'-Phospho-D-1'-ribulosylformimino)-5-amino-1-(5''-phospho-D-ribosyl)-4-imidazolecarboxamide + L-Glutamine <=> D-erythro-1-(Imidazol-4-yl)glycerol 3-phosphate + 1-(5'-Phosphoribosyl)-5-amino-4-imidazolecarboxamide + L-Glutamate (R04558, EC 4.3.2.10). Catalysed by imidazole glycerol-phosphate synthase: MARPU_10750.
6) D-erythro-1-(Imidazol-4-yl)glycerol 3-phosphate <=> 3-(Imidazol-4-yl)-2-oxopropyl phosphate. D-erythro-1-(Imidazol-4-yl)glycerol 3-phosphate <=> 3-(Imidazol-4-yl)-2-oxopropyl phosphate + H2O (R03457, EC 4.2.1.19). Catalysed by imidazoleglycerol-phosphate dehydratase: hisB (MARPU_00330).
7) 3-(Imidazol-4-yl)-2-oxopropyl phosphate <=> L-Histidinol phosphate. L-Histidinol phosphate + 2-Oxoglutarate <=> 3-(Imidazol-4-yl)-2-oxopropyl phosphate + L-Glutamate (R03243, EC 2.6.1.9). Catalysed by histidinol-phosphate aminotransferase: MARPU_01760, MARPU_04655, MARPU_08350.
8) L-Histidinol phosphate <=> L-Histidinol. Reaction R03013.
9) L-Histidinol <=> L-Histidinal. L-Histidinol + NAD+ <=> L-Histidinal + NADH + H+ (R03012, EC 1.1.1.23). Catalysed by histidinol dehydrogenase: MARPU_01755.
10) L-Histidinal <=> L-Histidine. L-Histidinal + H2O + NAD+ <=> L-Histidine + NADH + H+ (R01163, EC 1.1.1.23). Catalysed by histidinol dehydrogenase: MARPU_01755.

## C5 isoprenoid biosynthesis, non-mevalonate pathway (module M00096, complete in this genome)
1) D-Glyceraldehyde 3-phosphate + Pyruvate <=> 1-Deoxy-D-xylulose 5-phosphate. Pyruvate + D-Glyceraldehyde 3-phosphate <=> 1-Deoxy-D-xylulose 5-phosphate + CO2 (R05636, EC 2.2.1.7). Catalysed by 1-deoxy-D-xylulose-5-phosphate synthase: MARPU_13570.
2) 1-Deoxy-D-xylulose 5-phosphate <=> 2-C-Methyl-D-erythritol 4-phosphate. 2-C-Methyl-D-erythritol 4-phosphate + NADP+ <=> 1-Deoxy-D-xylulose 5-phosphate + NADPH + H+ (R05688, EC 1.1.1.267). Catalysed by 1-deoxy-D-xylulose-5-phosphate reductoisomerase: MARPU_04940.
3) 2-C-Methyl-D-erythritol 4-phosphate <=> 4-(Cytidine 5'-diphospho)-2-C-methyl-D-erythritol. 2-C-Methyl-D-erythritol 4-phosphate + CTP <=> 4-(Cytidine 5'-diphospho)-2-C-methyl-D-erythritol + Diphosphate (R05633, EC 2.7.7.60). Catalysed by 2-C-methyl-D-erythritol 4-phosphate cytidylyltransferase: ispD (MARPU_02650).
4) 4-(Cytidine 5'-diphospho)-2-C-methyl-D-erythritol <=> 2-Phospho-4-(cytidine 5'-diphospho)-2-C-methyl-D-erythritol. 4-(Cytidine 5'-diphospho)-2-C-methyl-D-erythritol + ATP <=> 2-Phospho-4-(cytidine 5'-diphospho)-2-C-methyl-D-erythritol + ADP (R05634, EC 2.7.1.148). Catalysed by 4-diphosphocytidyl-2-C-methyl-D-erythritol kinase: ipk (MARPU_03595).
5) 2-Phospho-4-(cytidine 5'-diphospho)-2-C-methyl-D-erythritol <=> 2-C-Methyl-D-erythritol 2,4-cyclodiphosphate. 2-Phospho-4-(cytidine 5'-diphospho)-2-C-methyl-D-erythritol <=> 2-C-Methyl-D-erythritol 2,4-cyclodiphosphate + CMP (R05637, EC 4.6.1.12). Catalysed by 2-C-methyl-D-erythritol 2,4-cyclodiphosphate synthase: ispF (MARPU_02655).
6) 2-C-Methyl-D-erythritol 2,4-cyclodiphosphate <=> 1-Hydroxy-2-methyl-2-butenyl 4-diphosphate. 2-C-Methyl-D-erythritol 2,4-cyclodiphosphate + 2 Reduced ferredoxin <=> 1-Hydroxy-2-methyl-2-butenyl 4-diphosphate + H2O + 2 Oxidized ferredoxin (R08689, EC 1.17.7.1). Catalysed by (E)-4-hydroxy-3-methylbut-2-enyl-diphosphate synthase: ispG (MARPU_12005). Alternatively: 1-Hydroxy-2-methyl-2-butenyl 4-diphosphate + H2O + Oxidized flavodoxin <=> 2-C-Methyl-D-erythritol 2,4-cyclodiphosphate + Reduced flavodoxin (R10859, EC 1.17.7.3). Catalysed by (E)-4-hydroxy-3-methylbut-2-enyl-diphosphate synthase: ispG.
7) 1-Hydroxy-2-methyl-2-butenyl 4-diphosphate <=> Isopentenyl diphosphate. 1-Hydroxy-2-methyl-2-butenyl 4-diphosphate + 2 Reduced ferredoxin + 2 H+ <=> Isopentenyl diphosphate + 2 Oxidized ferredoxin + H2O (R05884, EC 1.17.7.4). Catalysed by 4-hydroxy-3-methylbut-2-en-1-yl diphosphate reductase: MARPU_02370.
8) Isopentenyl diphosphate <=> Dimethylallyl diphosphate (R01123, EC 5.3.3.2). Catalysed by isopentenyl-diphosphate Delta-isomerase: MARPU_13210.

## Siroheme biosynthesis, glutamyl-tRNA => siroheme (module M00846, complete in this genome)
1) L-Glutamyl-tRNA(Glu) <=> (S)-4-Amino-5-oxopentanoate. Reaction R04109 (MARPU_03585), as in step 2 of module M00121.
2) (S)-4-Amino-5-oxopentanoate <=> 5-Aminolevulinate. Reaction R02272 (MARPU_01265), as in step 3 of module M00121.
3) 5-Aminolevulinate <=> Porphobilinogen. Reaction R00036 (MARPU_15785), as in step 4 of module M00121.
4) Porphobilinogen <=> Hydroxymethylbilane. Reaction R00084 (MARPU_12590), as in step 5 of module M00121.
5) Hydroxymethylbilane <=> Uroporphyrinogen III. Reaction R03165 (MARPU_12585), as in step 6 of module M00121.
6) Uroporphyrinogen III <=> Precorrin 2. 2 S-Adenosyl-L-methionine + Uroporphyrinogen III <=> 2 S-Adenosyl-L-homocysteine + Precorrin 2 (R03194, EC 2.1.1.107). Catalysed by uroporphyrin-III C-methyltransferase / precorrin-2 dehydrogenase / sirohydrochlorin ferrochelatase: MARPU_12300.
7) Precorrin 2 <=> Sirohydrochlorin. Precorrin 2 + NAD+ <=> Sirohydrochlorin + NADH + H+ (R03947, EC 1.3.1.76). Catalysed by uroporphyrin-III C-methyltransferase / precorrin-2 dehydrogenase / sirohydrochlorin ferrochelatase: MARPU_12300.
8) Sirohydrochlorin <=> Siroheme. Siroheme + 2 H+ <=> Fe2+ + Sirohydrochlorin (R02864, EC 4.99.1.4). Catalysed by uroporphyrin-III C-methyltransferase / precorrin-2 dehydrogenase / sirohydrochlorin ferrochelatase: MARPU_12300.

## Shikimate pathway, phosphoenolpyruvate + erythrose-4P => chorismate (module M00022, complete in this genome)
1) Phosphoenolpyruvate + D-Erythrose 4-phosphate <=> 2-Dehydro-3-deoxy-D-arabino-heptonate 7-phosphate. Phosphoenolpyruvate + D-Erythrose 4-phosphate + H2O <=> 2-Dehydro-3-deoxy-D-arabino-heptonate 7-phosphate + Orthophosphate (R01826, EC 2.5.1.54). Catalysed by 3-deoxy-7-phosphoheptulonate synthase: MARPU_16225.
2) 2-Dehydro-3-deoxy-D-arabino-heptonate 7-phosphate <=> 3-Dehydroquinate. 2-Dehydro-3-deoxy-D-arabino-heptonate 7-phosphate <=> 3-Dehydroquinate + Orthophosphate (R03083, EC 4.2.3.4). Catalysed by 3-dehydroquinate synthase: MARPU_16470.
3) 3-Dehydroquinate <=> 3-Dehydroshikimate. 3-Dehydroquinate <=> 3-Dehydroshikimate + H2O (R03084, EC 4.2.1.10). Catalysed by 3-dehydroquinate dehydratase II: MARPU_01100.
4) 3-Dehydroshikimate <=> Shikimate. Shikimate + NADP+ <=> 3-Dehydroshikimate + NADPH + H+ (R02413, EC 1.1.1.25). Catalysed by shikimate dehydrogenase: aroE (MARPU_15780).
5) Shikimate <=> Shikimate 3-phosphate. ATP + Shikimate <=> ADP + Shikimate 3-phosphate (R02412, EC 2.7.1.71). Catalysed by shikimate kinase: aroK (MARPU_16475).
6) Shikimate 3-phosphate <=> 5-O-(1-Carboxyvinyl)-3-phosphoshikimate. Phosphoenolpyruvate + Shikimate 3-phosphate <=> Orthophosphate + 5-O-(1-Carboxyvinyl)-3-phosphoshikimate (R03460, EC 2.5.1.19). Catalysed by 3-phosphoshikimate 1-carboxyvinyltransferase: MARPU_08345.
7) 5-O-(1-Carboxyvinyl)-3-phosphoshikimate <=> Chorismate. 5-O-(1-Carboxyvinyl)-3-phosphoshikimate <=> Chorismate + Orthophosphate (R01714, EC 4.2.3.5). Catalysed by chorismate synthase: MARPU_05095.

## Tryptophan biosynthesis, chorismate => tryptophan (module M00023, complete in this genome)
1) Chorismate <=> Anthranilate. Chorismate + Ammonia <=> Anthranilate + Pyruvate + H2O (R00985, EC 4.1.3.27). Catalysed by anthranilate synthase component I: MARPU_01610; anthranilate synthase component II: MARPU_01615. Alternatively: Chorismate + L-Glutamine <=> Anthranilate + Pyruvate + L-Glutamate (R00986, EC 4.1.3.27). Catalysed by anthranilate synthase component I: MARPU_01610; anthranilate synthase component II: MARPU_01615.
2) Anthranilate <=> N-(5-Phospho-D-ribosyl)anthranilate. N-(5-Phospho-D-ribosyl)anthranilate + Diphosphate <=> Anthranilate + 5-Phospho-alpha-D-ribose 1-diphosphate (R01073, EC 2.4.2.18). Catalysed by anthranilate phosphoribosyltransferase: trpD (MARPU_01620).
3) N-(5-Phospho-D-ribosyl)anthranilate <=> 1-(2-Carboxyphenylamino)-1-deoxy-D-ribulose 5-phosphate (R03509, EC 5.3.1.24). Catalysed by phosphoribosylanthranilate isomerase: MARPU_06755.
4) 1-(2-Carboxyphenylamino)-1-deoxy-D-ribulose 5-phosphate <=> Indoleglycerol phosphate. 1-(2-Carboxyphenylamino)-1-deoxy-D-ribulose 5-phosphate <=> Indoleglycerol phosphate + CO2 + H2O (R03508, EC 4.1.1.48). Catalysed by indole-3-glycerol phosphate synthase: trpC (MARPU_01625).
5) Indoleglycerol phosphate <=> L-Tryptophan. L-Serine + Indoleglycerol phosphate <=> L-Tryptophan + D-Glyceraldehyde 3-phosphate + H2O (R02722, EC 4.2.1.20). Catalysed by tryptophan synthase alpha chain: trpA (MARPU_06765); tryptophan synthase beta chain: MARPU_06760; tryptophan synthase beta chain: MARPU_11825.

## Glyoxylate cycle (module M00012, complete in this genome)
1) Acetyl-CoA + Oxaloacetate <=> Citrate. Citrate + CoA <=> Acetyl-CoA + H2O + Oxaloacetate (R00351, EC 2.3.3.1, 2.3.3.5). Catalysed by citrate synthase: gltA (MARPU_12415), gltA (MARPU_15670); 2-methylcitrate synthase: MARPU_01245.
2) Citrate <=> cis-Aconitate. Citrate <=> cis-Aconitate + H2O (R01325, EC 4.2.1.3). Catalysed by aconitate hydratase: MARPU_11625.
3) cis-Aconitate <=> Isocitrate. Isocitrate <=> cis-Aconitate + H2O (R01900, EC 4.2.1.3). Catalysed by aconitate hydratase: MARPU_11625.
4) Isocitrate <=> Glyoxylate. Isocitrate <=> Succinate + Glyoxylate (R00479, EC 4.1.3.1). Catalysed by isocitrate/methylisocitrate lyase: MARPU_03230.
5) Acetyl-CoA + Glyoxylate <=> (S)-Malate. (S)-Malate + CoA <=> Acetyl-CoA + H2O + Glyoxylate (R00472, EC 2.3.3.9). Catalysed by malate synthase: MARPU_12235.
6) (S)-Malate <=> Oxaloacetate. (S)-Malate + NAD+ <=> Oxaloacetate + NADH + H+ (R00342, EC 1.1.1.37). Catalysed by malate dehydrogenase: MARPU_15675.

## Lycopene biosynthesis, geranylgeranyl-PP => lycopene (module M00097, complete in this genome)
1) Geranylgeranyl diphosphate <=> Prephytoene diphosphate. 2 Geranylgeranyl diphosphate <=> Diphosphate + Prephytoene diphosphate (R02065, EC 2.5.1.32). Catalysed by 15-cis-phytoene synthase: MARPU_05000, MARPU_13390.
2) Prephytoene diphosphate <=> 15-cis-Phytoene. Prephytoene diphosphate <=> Diphosphate + 15-cis-Phytoene (R04218, EC 2.5.1.32). Catalysed by 15-cis-phytoene synthase: MARPU_05000, MARPU_13390.
3) 15-cis-Phytoene <=> 15,9'-dicis-Phytofluene. Reaction R09653.
4) 15,9'-dicis-Phytofluene <=> 9,15,9'-tricis-zeta-Carotene. Reaction R09654.
5) 9,15,9'-tricis-zeta-Carotene <=> 9,9'-dicis-zeta-Carotene. Reaction R09655.
6) 9,9'-dicis-zeta-Carotene <=> 7,9,9'-tricis-Neurosporene. Reaction R09656.
7) 7,9,9'-tricis-Neurosporene <=> 7,9,7',9'-tetracis-Lycopene. Reaction R09658.
8) 7,9,7',9'-tetracis-Lycopene <=> Lycopene. Reaction R07512.
9) From the product of step 2: 15-cis-Phytoene <=> all-trans-Phytofluene. 15-cis-Phytoene + Acceptor <=> all-trans-Phytofluene + Reduced acceptor (R09692, EC 1.3.99.28, 1.3.99.29, 1.3.99.31). Catalysed by phytoene desaturase: MARPU_13395.
10) all-trans-Phytofluene <=> all-trans-zeta-Carotene. all-trans-Phytofluene + Acceptor <=> all-trans-zeta-Carotene + Reduced acceptor (R04787, EC 1.3.99.28, 1.3.99.29, 1.3.99.31). Catalysed by phytoene desaturase: MARPU_13395.
11) all-trans-zeta-Carotene <=> all-trans-Neurosporene. all-trans-zeta-Carotene + Reduced acceptor + Oxygen <=> all-trans-Neurosporene + 2 H2O + Acceptor (R04798, EC 1.3.99.26, 1.3.99.28, 1.3.99.31). Catalysed by phytoene desaturase: MARPU_13395.
12) all-trans-Neurosporene <=> Lycopene. all-trans-Neurosporene + Reduced acceptor + Oxygen <=> Lycopene + Acceptor + 2 H2O (R04800, EC 1.3.99.26, 1.3.99.31). Catalysed by phytoene desaturase: MARPU_13395.

## Pantothenate biosynthesis, valine/L-aspartate => pantothenate (module M00119, complete in this genome)
1) L-Valine <=> 3-Methyl-2-oxobutanoic acid. Reaction R01214 (MARPU_01145), as in step 5 of module M00019.
2) 3-Methyl-2-oxobutanoic acid <=> 2-Dehydropantoate. 5,10-Methylenetetrahydrofolate + 3-Methyl-2-oxobutanoic acid + H2O <=> Tetrahydrofolate + 2-Dehydropantoate (R01226, EC 2.1.2.11). Catalysed by 3-methyl-2-oxobutanoate hydroxymethyltransferase: MARPU_15105.
3) 2-Dehydropantoate <=> (R)-Pantoate. (R)-Pantoate + NADP+ <=> 2-Dehydropantoate + NADPH + H+ (R02472, EC 1.1.1.169). Catalysed by 2-dehydropantoate 2-reductase: MARPU_06460.
4) New starting compound: L-Aspartate <=> beta-Alanine. L-Aspartate <=> beta-Alanine + CO2 (R00489, EC 4.1.1.11, 4.1.1.15). Catalysed by aspartate 1-decarboxylase: MARPU_15095; glutamate decarboxylase: MARPU_15615.
5) (R)-Pantoate + beta-Alanine <=> Pantothenate. ATP + (R)-Pantoate + beta-Alanine <=> AMP + Diphosphate + Pantothenate (R02473, EC 6.3.2.1). Catalysed by pantoate--beta-alanine ligase: panC (MARPU_15100).

## Okenone biosynthesis, bacteria, lycopene => okenone (module M01043, complete in this genome)
1) Lycopene <=> gamma-Carotene (R05341, EC 5.5.1.19). Catalysed by lycopene beta-cyclase: MARPU_13295.
2) gamma-Carotene <=> 1'-Hydroxy-gamma-carotene. gamma-Carotene + H2O <=> 1'-Hydroxy-gamma-carotene (R07516, EC 4.2.1.131). Catalysed by carotenoid 1,2-hydratase: MARPU_13285.
3) 1'-Hydroxy-gamma-carotene <=> 1'-Hydroxy-1',2'-dihydro-beta,psi-caroten-4'-one (R12752). Catalysed by 1'-hydroxy-gamma-carotene C-4' ketolase: MARPU_13290.
4) 1'-Hydroxy-1',2'-dihydro-beta,psi-caroten-4'-one <=> Thiothece-474. 1'-Hydroxy-1',2'-dihydro-beta,psi-caroten-4'-one + S-Adenosyl-L-methionine <=> Thiothece-474 + S-Adenosyl-L-homocysteine (R12753, EC 2.1.1.210). Catalysed by demethylspheroidene O-methyltransferase: MARPU_13360.
5) Thiothece-474 <=> Okenone. Thiothece-474 + 2 Acceptor <=> Okenone + 2 Reduced acceptor (R07849, EC 1.3.99.40). Catalysed by carotenoid chi-ring synthase: MARPU_13345.

## Leucine biosynthesis, 2-oxoisovalerate => 2-oxoisocaproate (module M00432, complete in this genome)
1) 3-Methyl-2-oxobutanoic acid + Acetyl-CoA <=> alpha-Isopropylmalate. alpha-Isopropylmalate + CoA <=> Acetyl-CoA + 3-Methyl-2-oxobutanoic acid + H2O (R01213, EC 2.3.3.13). Catalysed by 2-isopropylmalate synthase: MARPU_05180, MARPU_14385.
2) alpha-Isopropylmalate <=> (2R,3S)-3-Isopropylmalate. alpha-Isopropylmalate <=> 2-Isopropylmaleate + H2O (R03968, EC 4.2.1.33). Catalysed by 3-isopropylmalate/(R)-2-methylmalate dehydratase large subunit: MARPU_06725; 3-isopropylmalate/(R)-2-methylmalate dehydratase small subunit: MARPU_06730. Then: (2R,3S)-3-Isopropylmalate <=> 2-Isopropylmaleate + H2O (R04001, EC 4.2.1.33). Catalysed by 3-isopropylmalate/(R)-2-methylmalate dehydratase large subunit: MARPU_06725; 3-isopropylmalate/(R)-2-methylmalate dehydratase small subunit: MARPU_06730.
3) (2R,3S)-3-Isopropylmalate => 4-Methyl-2-oxopentanoate. (2R,3S)-3-Isopropylmalate + NAD+ <=> (2S)-2-Isopropyl-3-oxosuccinate + NADH + H+ (R04426, EC 1.1.1.85). Catalysed by 3-isopropylmalate dehydrogenase: MARPU_06735. Then: 4-Methyl-2-oxopentanoate + CO2 <=> (2S)-2-Isopropyl-3-oxosuccinate (R01652). Non-enzymatic.

## dTDP-L-Rha biosynthesis, Glc-1P => dTDP-L-Rha (module M00793, complete in this genome)
1) D-Glucose 1-phosphate <=> dTDP-glucose. dTTP + D-Glucose 1-phosphate <=> Diphosphate + dTDP-glucose (R02328, EC 2.7.7.24). Catalysed by glucose-1-phosphate thymidylyltransferase: MARPU_12345.
2) dTDP-glucose <=> dTDP-4-oxo-6-deoxy-D-glucose. dTDP-glucose <=> dTDP-4-oxo-6-deoxy-D-glucose + H2O (R06513, EC 4.2.1.46). Catalysed by dTDP-glucose 4,6-dehydratase: MARPU_12350.
3) dTDP-4-oxo-6-deoxy-D-glucose <=> dTDP-4-dehydro-beta-L-rhamnose (R06514, EC 5.1.3.13). Catalysed by dTDP-4-dehydrorhamnose 3,5-epimerase: MARPU_09200, MARPU_12340.
4) dTDP-4-dehydro-beta-L-rhamnose <=> dTDP-L-rhamnose. dTDP-L-rhamnose + NADP+ <=> dTDP-4-dehydro-beta-L-rhamnose + NADPH + H+ (R02777, EC 1.1.1.133). Catalysed by dTDP-4-dehydrorhamnose reductase: MARPU_12335.

## C10-C20 isoprenoid biosynthesis, bacteria (module M00364, complete in this genome)
1) Dimethylallyl diphosphate + Isopentenyl diphosphate <=> Geranyl diphosphate. Dimethylallyl diphosphate + Isopentenyl diphosphate <=> Diphosphate + Geranyl diphosphate (R01658, EC 2.5.1.1). Catalysed by geranylgeranyl diphosphate synthase, type II: MARPU_04590, MARPU_13385.
2) Geranyl diphosphate + Isopentenyl diphosphate <=> trans,trans-Farnesyl diphosphate. Geranyl diphosphate + Isopentenyl diphosphate <=> Diphosphate + trans,trans-Farnesyl diphosphate (R02003, EC 2.5.1.10). Catalysed by geranylgeranyl diphosphate synthase, type II: MARPU_04590, MARPU_13385.
3) trans,trans-Farnesyl diphosphate + Isopentenyl diphosphate <=> Geranylgeranyl diphosphate. trans,trans-Farnesyl diphosphate + Isopentenyl diphosphate <=> Diphosphate + Geranylgeranyl diphosphate (R02061, EC 2.5.1.29). Catalysed by geranylgeranyl diphosphate synthase, type II: MARPU_04590, MARPU_13385.

## Menaquinone biosynthesis, chorismate (+ polyprenyl-PP) => menaquinol (module M00116, partly present)
1) Chorismate <=> Isochorismate (R01717, EC 5.4.4.2). Catalysed by menaquinone-specific isochorismate synthase: MARPU_02010.
2) Isochorismate <=> 2-Succinyl-5-enolpyruvyl-6-hydroxy-3-cyclohexene-1-carboxylate. Isochorismate + 2-Oxoglutarate <=> 2-Succinyl-5-enolpyruvyl-6-hydroxy-3-cyclohexene-1-carboxylate + CO2 (R08165, EC 2.2.1.9). Catalysed by 2-succinyl-5-enolpyruvyl-6-hydroxy-3-cyclohexene-1-carboxylate synthase: MARPU_02005.
3) 2-Succinyl-5-enolpyruvyl-6-hydroxy-3-cyclohexene-1-carboxylate <=> (1R,6R)-6-Hydroxy-2-succinylcyclohexa-2,4-diene-1-carboxylate. 2-Succinyl-5-enolpyruvyl-6-hydroxy-3-cyclohexene-1-carboxylate <=> (1R,6R)-6-Hydroxy-2-succinylcyclohexa-2,4-diene-1-carboxylate + Pyruvate (R08166, EC 4.2.99.20). Catalysed by 2-succinyl-6-hydroxy-2,4-cyclohexadiene-1-carboxylate synthase: MARPU_04580.
4) (1R,6R)-6-Hydroxy-2-succinylcyclohexa-2,4-diene-1-carboxylate <=> 2-Succinylbenzoate. 2-Succinylbenzoate + H2O <=> (1R,6R)-6-Hydroxy-2-succinylcyclohexa-2,4-diene-1-carboxylate (R04031, EC 4.2.1.113). Catalysed by o-succinylbenzoate synthase: MARPU_01990.
5) 2-Succinylbenzoate <=> 2-Succinylbenzoyl-CoA. ATP + 2-Succinylbenzoate + CoA <=> AMP + Diphosphate + 2-Succinylbenzoyl-CoA (R04030, EC 6.2.1.26). Catalysed by o-succinylbenzoate---CoA ligase: MARPU_13905.
6) 2-Succinylbenzoyl-CoA <=> 1,4-Dihydroxy-2-naphthoyl-CoA. 2-Succinylbenzoyl-CoA <=> 1,4-Dihydroxy-2-naphthoyl-CoA + H2O (R07263, EC 4.1.3.36). Catalysed by naphthoate synthase: MARPU_02000.
7) 1,4-Dihydroxy-2-naphthoyl-CoA <=> 1,4-Dihydroxy-2-naphthoate. 1,4-Dihydroxy-2-naphthoyl-CoA + H2O <=> 1,4-Dihydroxy-2-naphthoate + CoA (R07262, EC 3.1.2.28). Catalysed by 1,4-dihydroxy-2-naphthoyl-CoA hydrolase: MARPU_13850.
